One subsystem of AGORA2 Salmonella enterica subsp enterica serovar Enteritidis str CDC 2010K 1725, a genome-scale metabolic model of Salmonella enterica subsp enterica serovar Enteritidis str CDC 2010K 1725, version 2.01: 75 reactions and 42 genes.

reaction | equation | compartment | EC | gene rule | PMID
2,3-Cyclic UMP 3-nucleotidohydrolase | 2,3-cyclic UMP(1-) + H2O => 3-UMP(2-) + H+ | cytosol | 3.1.4.16 | SEEE1725_RS40530 | -
2,3-Cyclic CMP 3-nucleotidohydrolase | 2,3-Cyclic CMP + H2O => 3-cmp + H+ | cytosol | 3.1.4.16 | SEEE1725_RS40530 | -
2,3-Cyclic AMP 3-nucleotidohydrolase | 2,3-Cyclic AMP + H2O => 3-AMP(2-) + H+ | cytosol | 3.1.4.16 | SEEE1725_RS40530 | -
2,3-Cyclic GMP 3-nucleotidohydrolase | 2,3-Cyclic GMP + H2O => 3-GMP + H+ | cytosol | 3.1.4.16 | SEEE1725_RS40530 | -
Adenylate Kinase | AMP + ATP <=> 2 ADP | cytosol | 2.7.4.3 | 886726.3.1235_17.peg | -
adenylate kinase (Inorganic triphosphate) | AMP + triphosphate(5-) <=> ADP + Diphosphate | cytosol | 2.7.4.3 | SEEE1725_RS29800 | -
Adentylate Kinase (GTP) | AMP + GTP <=> ADP + GDP | cytosol | 2.7.4.10, 2.7.4.4 | 886726.3.1235_17.peg | -
Adenylate Cyclase | ATP => 3,5-cyclic AMP(1-) + Diphosphate | cytosol | 4.6.1.1 | (SEEE1725_RS43840 or SEEE1725_RS42820) or (SEEE1725_RS42820 or SEEE1725_RS43840) | -
ADPribose Diphosphatase | ADPribose + H2O => AMP + 2 H+ + alpha-D-Ribose 5-phosphate | cytosol | 3.6.1.13 | SEEE1725_RS43920 | -
AMP nucleosidase | AMP + H2O => Adenine + alpha-D-Ribose 5-phosphate | cytosol | 3.2.2.4 | SEEE1725_RS37435 | -
Purine-Nucleoside Phosphorylase (Adenosine) | Adenosine + phosphate <=> Adenine + alpha-D-Ribose 1-phosphate | cytosol | 2.4.2.1 | SEEE1725_RS31735 or SEEE1725_RS41340 | -
Purine-Nucleoside Phosphorylase (Xanthosine) | phosphate + xanthosine <=> alpha-D-Ribose 1-phosphate + Xanthine | cytosol | 2.4.2.-, 2.4.2.1 | SEEE1725_RS31735 or SEEE1725_RS41340 | -
Ap4A hydrolase | P(1),P(4)-bis(5-adenosyl) tetraphosphate(4-) + H2O => 2 ADP + 2 H+ | cytosol | 3.6.1.41 | SEEE1725_RS39915 | -
3, 5-Bisphosphate Nucleotidase | H2O + adenosine 3,5-bismonophosphate(4-) => AMP + phosphate | cytosol | 3.1.3.7, 3.1.3.97 | SEEE1725_RS40535 | -
ATPcytidine 5-Phosphotransferase | ATP + Cytidine => ADP + CMP + H+ | cytosol | 2.7.1.213, 2.7.1.48 | SEEE1725_RS38000 | -
cytidine kinase (GTP) | Cytidine + GTP => CMP + GDP + H+ | cytosol | 2.7.1.213, 2.7.1.48 | SEEE1725_RS38000 | -
Cytidylate Kinase (CMP) | ATP + CMP <=> ADP + CDP | cytosol | 2.7.4.14, 2.7.4.25 | SEEE1725_RS32130 | -
adenylate kinase (CTP) | AMP + CTP <=> ADP + CDP | cytosol | - | 886726.3.1235_17.peg | -
Nucleoside-Diphosphate Kinase (ATP:CDP) | ATP + CDP <=> ADP + CTP | cytosol | 2.7.4.6 | SEEE1725_RS24735 | -
dCTP deaminase | CTP + H2O + H+ => Ammonium + UTP | cytosol | 3.5.4.13 | SEEE1725_RS37995 | -
CTP Synthase (NH3) | ATP + Ammonium + UTP => ADP + CTP + 2 H+ + phosphate | cytosol | 6.3.4.2 | SEEE1725_RS45110 | -
ribonucleoside-triphosphate reductase (CTP) | CTP + Reduced thioredoxin => dCTP + H2O + Oxidized thioredoxin | cytosol | 1.17.4.2 | SEEE1725_RS40675 | -
adenylate kinase (dCTP) | AMP + dCTP <=> ADP + dCDP | cytosol | - | 886726.3.1235_17.peg | -
Cytidylate Kinase (dCMP) | ATP + dCMP <=> ADP + dCDP | cytosol | 2.7.4.13, 2.7.4.14, 2.7.4.25 | SEEE1725_RS32130 | -
Nucleoside-Diphosphate Kinase (ATP:dCDP) | ATP + dCDP <=> ADP + dCTP | cytosol | 2.7.4.6 | SEEE1725_RS24735 | -
dCTP deaminase | dCTP + H2O + H+ => dUTP + Ammonium | cytosol | 3.5.4.13 | SEEE1725_RS37995 | -
adenylate kinase (dUTP) | AMP + dUTP <=> ADP + dUDP | cytosol | - | 886726.3.1235_17.peg | -
Nucleoside-Diphosphate Kinase (ATP:dUDP) | ATP + dUDP <=> ADP + dUTP | cytosol | 2.7.4.6 | SEEE1725_RS24735 | -
UTPcytidine 5-phosphotransferase | Cytidine + UTP => CMP + H+ + UDP | cytosol | 2.7.1.48 | SEEE1725_RS38000 | -
Nucleoside-Diphosphate Kinase (ATP:UDP) | ATP + UDP <=> ADP + UTP | cytosol | 2.7.4.6 | 886726.3.141_16.peg | -
ribonucleoside-triphosphate reductase (UTP) | Reduced thioredoxin + UTP => dUTP + H2O + Oxidized thioredoxin | cytosol | 1.17.4.2 | SEEE1725_RS40675 | -
Uridine triphosphate:AMP phosphotransferase | AMP + UTP <=> ADP + UDP | cytosol | 2.7.4.10 | 886726.3.1235_17.peg | -
Ribonucleoside-Diphosphate Reductase (CDP) | CDP + Reduced thioredoxin => dCDP + H2O + Oxidized thioredoxin | cytosol | 1.17.4.1 | SEEE1725_RS42085 or (SEEE1725_RS45830 and SEEE1725_RS45820 and SEEE1725_RS45825) or SEEE1725_RS42090 | -
Deoxyguanylate Kinase (dGMP:ATP) | ATP + dGMP <=> ADP + dGDP | cytosol | 2.7.4.12, 2.7.4.13, 2.7.4.8 | SEEE1725_RS30995 | -
adenylate kinase (dGTP) | AMP + dGTP <=> ADP + dGDP | cytosol | - | 886726.3.1235_17.peg | -
Nucleoside-Diphosphate Kinase (ATP:dGDP) | ATP + dGDP <=> ADP + dGTP | cytosol | 2.7.4.6 | SEEE1725_RS24735 | -
Deoxyuridine Kinase (ATP:Deoxyuridine) | ATP + Deoxyuridine => ADP + dUMP + H+ | cytosol | 2.7.1.145, 2.7.1.21 | SEEE1725_RS34080 | -
Thymidylate Synthase | dUMP + 5,10-Methylenetetrahydrofolate => 7,8-Dihydrofolate + dTMP | cytosol | 2.1.1.45 | 886726.3.4437_20.peg | -
DTMP Kinase | ATP + dTMP => ADP + dTDP | cytosol | 2.7.4.12, 2.7.4.13, 2.7.4.9 | SEEE1725_RS36890 | -
adenylate kinase (dTTP) | AMP + dTTP <=> ADP + dTDP | cytosol | - | 886726.3.1235_17.peg | -
Nucleoside-Diphosphate Kinase (ATP:dTDP) | ATP + dTDP <=> ADP + dTTP | cytosol | 2.7.4.6 | SEEE1725_RS24735 | -
Deoxyuridine Phosphorylase | Deoxyuridine + phosphate <=> 2-Deoxy-D-ribose 1-phosphate + uracil | cytosol | 2.4.2.1, 2.4.2.2, 2.4.2.3, 2.4.2.4 | SEEE1725_RS31735 | -
guanosine-5-triphosphate,3-diphosphate diphosphatase | Guanosine 3-diphosphate 5-triphosphate + H2O => H+ + phosphate + Guanosine 3,5-bis(diphosphate) | cytosol | 3.6.1.40 | SEEE1725_RS42695 | -
guanosine-3,5-bis(diphosphate) 3-diphosphatase | H2O + Guanosine 3,5-bis(diphosphate) => GDP + Diphosphate | cytosol | 3.1.7.2 | SEEE1725_RS30985 or SEEE1725_RS45065 | -
Inosine hydrolase | H2O + Inosine => Hypoxanthine + D-ribose | cytosol | 3.2.2.8 | SEEE1725_RS31350 | -
Nucleoside-Diphosphate Kinase (ATP:GDP) | ATP + GDP <=> ADP + GTP | cytosol | 2.7.4.6 | SEEE1725_RS24735 | -
5-Nucleotidase (dAMP) | dAMP(2-) + H2O => 2-deoxyadenosine + phosphate | cytosol | 3.1.3.5, 3.1.3.89 | SEEE1725_RS31445 or SEEE1725_RS24945 | -
Deoxyadenosine Deaminase | 2-deoxyadenosine + H2O + H+ => Deoxyinosine + Ammonium | cytosol | 3.5.4.4 | SEEE1725_RS35580 | -
5-Nucleotidase (AMP) | AMP + H2O => Adenosine + phosphate | cytosol | 3.1.3.5 | SEEE1725_RS24945 or SEEE1725_RS31445 | -
5-Nucleotidase (dGMP) | dGMP + H2O => Deoxyguanosine + phosphate | cytosol | 3.1.3.5, 3.1.3.89 | SEEE1725_RS24945 or SEEE1725_RS31445 | -
Ribonucleoside-Diphosphate Reductase (ADP) | ADP + Reduced thioredoxin => dADP + H2O + Oxidized thioredoxin | cytosol | 1.17.4.1 | SEEE1725_RS42085 or (SEEE1725_RS45830 and SEEE1725_RS45820 and SEEE1725_RS45825) or SEEE1725_RS42090 | -
adenylate kinase (dATP) | AMP + dATP <=> ADP + dADP | cytosol | - | 886726.3.1235_17.peg | -
guanylate kinase (GMPdATP) | dATP + GMP <=> dADP + GDP | cytosol | 2.7.4.8 | SEEE1725_RS30995 | -
Nucleoside-Diphosphate Kinase (ATP:dADP) | ATP + dADP <=> ADP + dATP | cytosol | 2.7.4.6 | SEEE1725_RS24735 | -
ATP:AMP Phosphotransferase Ec:2.7.4.11 | ATP + dAMP(2-) <=> ADP + dADP | cytosol | 2.7.4.11 | SEEE1725_RS29800 | -
Ribonucleoside-Diphosphate Reductase (GDP) | GDP + Reduced thioredoxin => dGDP + H2O + Oxidized thioredoxin | cytosol | 1.17.4.1 | SEEE1725_RS42085 or (SEEE1725_RS45830 and SEEE1725_RS45820 and SEEE1725_RS45825) or SEEE1725_RS42090 | -
Ribonucleoside-Diphosphate Reductase (UDP) | Reduced thioredoxin + UDP => dUDP + H2O + Oxidized thioredoxin | cytosol | 1.17.4.1 | SEEE1725_RS42085 or (SEEE1725_RS45825 and SEEE1725_RS45820 and SEEE1725_RS45830) or SEEE1725_RS42090 | -
ribonucleoside-triphosphate reductase (ATP) | ATP + Reduced thioredoxin => dATP + H2O + Oxidized thioredoxin | cytosol | 1.17.4.2 | SEEE1725_RS40675 | -
ribonucleoside-triphosphate reductase (GTP) | GTP + Reduced thioredoxin => dGTP + H2O + Oxidized thioredoxin | cytosol | 1.17.4.2 | SEEE1725_RS40675 | -
Sulfate Adenylyltransferase | ATP + H+ + sulfate => 5-adenylyl sulfate(2-) + Diphosphate | cytosol | 2.7.7.4 | 886726.3.4516_10.peg or 886726.3.4517_9.peg | -
Adenylyl-Sulfate Kinase | 5-adenylyl sulfate(2-) + ATP => ADP + H+ + Phosphoadenosine phosphosulfate | cytosol | 2.7.1.25 | 886726.3.4518.peg | -
Thymidine Kinase (ATP:Thymidine) | ATP + Thymidine => ADP + dTMP + H+ | cytosol | 2.7.1.145, 2.7.1.21 | SEEE1725_RS34080 | -
uridylate kinase (UMP) | ATP + UMP => ADP + UDP | cytosol | 2.7.4.22 | - | -
Adenylosuccinate Synthase | L-aspartate + GTP + IMP => N6-(1,2-Dicarboxyethyl)-AMP + GDP + 2 H+ + phosphate | cytosol | 6.3.4.4 | 886726.3.3500.peg | -
ITPcytidine 5-phosphotransferase | Cytidine + ITP(3-) => CMP + H+ + IDP(3-) | cytosol | 2.7.4.14 | SEEE1725_RS32130 | -
Nucleoside-Diphosphate Kinase (ATP:IDP) | ATP + IDP(3-) <=> ADP + ITP(3-) | cytosol | 2.7.4.6 | SEEE1725_RS24735 | -
Guanylate Kinase (GMP:ATP) | ATP + GMP <=> ADP + GDP | cytosol | 2.7.4.8 | SEEE1725_RS30995 | -
GMP Reductase | GMP + 2 H+ + NADPH => IMP + NADP+ + Ammonium | cytosol | 1.7.1.7 | 886726.3.3354.peg | -
IMP Dehydrogenase | H2O + IMP + NAD+ => H+ + NADH + Xanthosine 5-phosphate | cytosol | 1.1.1.205 | 886726.3.3625_19.peg | -
GMP Synthase | ATP + L-glutamine + H2O + Xanthosine 5-phosphate => AMP + L-glutamate + GMP + 2 H+ + Diphosphate | cytosol | 6.3.5.2 | 886726.3.3624_17.peg | -
5-Nucleotidase (GMP) | GMP + H2O => Guanosine + phosphate | cytosol | 3.1.3.5 | SEEE1725_RS24945 or SEEE1725_RS31445 | -
Guanosine ribohydrolase | Guanosine + H2O => Guanine + D-ribose | cytosol | 3.2.2.1 | SEEE1725_RS31350 | -
guanosine kinase | ATP + Guanosine => ADP + GMP + H+ | cytosol | 2.7.1.73 | SEEE1725_RS29815 | -
5-Nucleotidase (XMP) | H2O + Xanthosine 5-phosphate => phosphate + xanthosine | cytosol | 3.1.3.5 | SEEE1725_RS24945 or SEEE1725_RS31445 | -
Xanthosine hydrolase | H2O + xanthosine => D-ribose + Xanthine | cytosol | 3.2.2.8 | SEEE1725_RS31350 | -

Genes: SEEE1725_RS40530, 886726.3.1235_17.peg, SEEE1725_RS29800, SEEE1725_RS43840, SEEE1725_RS42820, SEEE1725_RS43920, 886726.3.4518.peg, 886726.3.3500.peg, SEEE1725_RS37435, SEEE1725_RS39915, SEEE1725_RS40535, SEEE1725_RS45110, SEEE1725_RS38000, SEEE1725_RS32130, SEEE1725_RS35580, SEEE1725_RS37995, SEEE1725_RS30995, SEEE1725_RS36890, SEEE1725_RS34080, SEEE1725_RS31735, 886726.3.3354.peg, 886726.3.3624_17.peg, SEEE1725_RS31350, SEEE1725_RS29815, SEEE1725_RS42695, 886726.3.3625_19.peg, SEEE1725_RS24735, 886726.3.141_16.peg, SEEE1725_RS24945, SEEE1725_RS31445, SEEE1725_RS30985, SEEE1725_RS45065, SEEE1725_RS41340, SEEE1725_RS42085, SEEE1725_RS45830, SEEE1725_RS45820, SEEE1725_RS45825, SEEE1725_RS42090, SEEE1725_RS40675, 886726.3.4516_10.peg, 886726.3.4517_9.peg, 886726.3.4437_20.peg

Subsystem: Nucleotide interconversion